1307.4627 (emmamglass/PATHGENN): Riboflavin metabolism
Organism: Streptococcus suis
6 reactions and 12 genes.
The model file names no subsystems; reactions are grouped by the subsystem or pathway that their identifiers have in BiGG, VMH, KEGG or MetaCyc, so a group may be only a fragment of its pathway.
Identifiers like bson:S101395_04515 are KEGG genes, often of other species, which seem to stand in for this genome's matching genes.

- 5-Amino-6--5-phosphoribitylaminouracil + H2O → 4--1-D-Ribitylamino-5-aminouracil + Phosphate in the cytosol. 5-amino-6-(5-phosphoribitylamino)uracil phosphatase (EC 3.1.3.-, 3.1.3.104), encoded by bson:S101395_04515 or vil:CFK37_10160 or pul:NT08PM_2037 or nmk:CHR53_11150 or bco:Bcell_4192 or erm:EYR00_04730 or vpn:A21D_00197 or sst:SSUST3_1618 or spat:A0O21_04235.
- 2,5-Diamino-6-(5'-phosphoribosylamino)-4-pyrimidineone + H2O + H+ → 5-Amino-6--5-phosphoribosylaminouracil + NH3 in the cytosol. 2,5-Diamino-6-hydroxy-4-(5-phosphoribosylamino)-pyrimidine 2-aminohydrolase (EC 3.5.4.26), encoded by arm:ART_0283.
- NADP + 5-Amino-6--5-phosphoribitylaminouracil ⇌ NADPH + H+ + 5-Amino-6--5-phosphoribosylaminouracil in the cytosol. 5-Amino-6-(5-Phosphoribitylamino)Uracil:Nadp+ 1'-Oxidoreductase (EC 1.1.1.193), encoded by arm:ART_0283.
- ATP + Riboflavin ⇌ ADP + FMN in the cytosol. ATP:riboflavin 5'-phosphotransferase (EC 2.7.1.26), encoded by sbr:SY1_23010 or ssut:TL13_0843.
- ATP + FMN → PPi + FAD in the cytosol. ATP:FMN adenylyltransferase (EC 2.7.7.2), encoded by sbr:SY1_23010 or ssut:TL13_0843.
- H2O + FMN → Phosphate + H+ + Riboflavin in the cytosol. Fmn Hydrolase (EC 3.1.3.-, 3.1.3.102, 3.1.3.2), encoded by pul:NT08PM_2037 or erm:EYR00_04730 or spat:A0O21_04235.

Genes: bson:S101395_04515, vil:CFK37_10160, pul:NT08PM_2037, nmk:CHR53_11150, bco:Bcell_4192, erm:EYR00_04730, vpn:A21D_00197, sst:SSUST3_1618, spat:A0O21_04235, sbr:SY1_23010, ssut:TL13_0843, arm:ART_0283